16bestgem Ectocarpus sp7: type IV lipoteichoic acid biosynthesis (S. pneumoniae)
Organism: Ectocarpus
3 reactions and 12 genes.

1. CTP:D-ribitol-5-phosphate cytidylyltransferase (2.7.7.40-RXN)
   CTP + D-ribitol 5-phosphate + H+ → CDP-ribitol + diphosphate  (cytosol)
   Genes: Ec_02_003190_1

2. choline kinase (CHOLINE-KINASE-RXN)
   choline + ATP → H+ + phosphocholine + ADP  (cytosol)
   Genes: (Ec_26_006270_1) or (Ec_11_002500_1) or (Ec_16_004110_1) or (Ec_07_001220_1) or (Ec_07_001220_1 and Ec_26_006270_1) or (Ec_26_000850_1)

3. CTP:choline-phosphate cytidylyltransferase (2.7.7.15-RXN)
   CTP + phosphocholine + H+ → CDP-choline + diphosphate  (cytosol)
   Genes: (Ec_18_003790_2) or (Ec_15_001610_1) or (Ec_26_005010_1) or (Ec_07_004830_2 and Ec_07_004830_1 and Ec_07_004830_3)